Glycolysis/gluconeogenesis in Salmonella enterica subsp enterica serovar Enteritidis str SE10
Subsystem of AGORA2 Salmonella enterica subsp enterica serovar Enteritidis str SE10, a genome-scale metabolic model of Salmonella enterica subsp enterica serovar Enteritidis str SE10, version 2.01. It holds 38 reactions and 61 genes.

- H2O + Salicin 6-phosphate → 2-(Hydroxymethyl)phenol + D-Glucose 6-phosphate in the cytosol. 6-phospho-beta-glucosidase (EC 3.2.1.86), encoded by SEE10_RS27175 or WP_000078780.1 or WP_001270471.1. MetaNetX MNXR68225.
- D-Glucose 6-phosphate ⇌ beta-D-glucose 6-phosphate in the cytosol. alpha-D-Glucose 6-phosphate ketol-isomerase (EC 5.3.1.9), encoded by SEE10_RS34340 or WP_000790036.1. MetaNetX MNXR69084.
- beta-D-glucose 6-phosphate ⇌ D-Fructose 6-phosphate in the cytosol. beta-D-Glucose 6-phosphate ketol-isomerase (EC 5.3.1.9), encoded by WP_000790036.1 or SEE10_RS34340. MetaNetX MNXR82946.
- ATP + D-Fructose 6-phosphate → ADP + D-Fructose 1,6-bisphosphate + H+ in the cytosol. Phosphofructokinase (EC 2.7.1.11), encoded by 696865.3.2417_22.peg or 696865.3.988_23.peg. MetaNetX MNXR102507.
- D-Fructose 1,6-bisphosphate ⇌ Dihydroxyacetone phosphate + Glyceraldehyde 3-phosphate in the cytosol. Fructose-Bisphosphate Aldolase (EC 4.1.2.13), encoded by 696865.3.2541_4.peg or 696865.3.4471_5.peg. Rhea 14732; KEGG R01068; MetaNetX MNXR99459.
- Dihydroxyacetone phosphate ⇌ Glyceraldehyde 3-phosphate in the cytosol. Triose-Phosphate Isomerase (EC 5.3.1.1), encoded by 696865.3.352_45.peg. KEGG R01015; MetaNetX MNXR104918.
- Glyceraldehyde 3-phosphate + NAD+ + phosphate ⇌ 3-Phospho-D-glyceroyl phosphate + H+ + NADH in the cytosol. Glyceraldehyde-3-Phosphate Dehydrogenase (EC 1.2.1.12, 1.2.1.59), no gene assigned. Rhea 10303; KEGG R01061; MetaNetX MNXR100040.
- 3-Phospho-D-glyceroyl phosphate + H2O → 3-Phospho-D-glycerate + H+ + phosphate in the cytosol. Acylphosphatase (EC 3.6.1.7), encoded by SEE10_RS32195. KEGG R01515; MetaNetX MNXR95410.
- 3-Phospho-D-glycerate + ATP ⇌ 3-Phospho-D-glyceroyl phosphate + ADP in the cytosol. Phosphoglycerate Kinase (EC 2.7.2.3), encoded by 696865.3.4470_30.peg. Rhea 14804; KEGG R01512; MetaNetX MNXR102538.
- 3-Phospho-D-glyceroyl phosphate ⇌ 2,3-bisphosphonato-D-glycerate(5-) + H+ in the cytosol. Diphosphoglyceromutase (EC 5.4.2.4), encoded by SEE10_RS42145 or SEE10_RS46845 or WP_001103643.1. MetaNetX MNXR97765.
- Glyceraldehyde 3-phosphate + NADP+ + phosphate ⇌ 3-Phospho-D-glyceroyl phosphate + H+ + NADPH in the cytosol. D-Glyceraldehyde-3-phosphate:NADP+ oxidoreductase(phosphorylating) (EC 1.2.1.13, 1.2.1.59), encoded by 696865.3.1163_12.peg or 696865.3.1888_12.peg. MetaNetX MNXR50925.
- D-Glycerate 2-phosphate ⇌ 3-Phospho-D-glycerate in the cytosol. Phosphoglycerate Mutase (EC 5.4.2.1, 5.4.2.11, 5.4.2.12), encoded by 696865.3.2224_33.peg or 696865.3.247_33.peg or 696865.3.3863_34.peg. Rhea 15904; KEGG R01518; MetaNetX MNXR102547.
- D-Fructose 1,6-bisphosphate + H2O → D-Fructose 6-phosphate + phosphate in the cytosol. Fructose-Bisphosphatase (EC 3.1.3.11), encoded by 696865.3.348_10.peg or 696865.3.398_8.peg. MetaNetX MNXR99465.
- D-Glucose 6-phosphate ⇌ D-Fructose 6-phosphate in the cytosol. Glucose-6-Phosphate Isomerase (EC 5.3.1.9), encoded by 696865.3.2048_27.peg. MetaNetX MNXR102535.
- D-Glucose 1-phosphate ⇌ D-Glucose 6-phosphate in the cytosol. Phosphoglucomutase (EC 5.4.2.2, 5.4.2.5, 5.4.2.8), encoded by SEE10_RS37900. KEGG R08639; MetaNetX MNXR102548.
- H2O + Salicin 6-phosphate → 2-(Hydroxymethyl)phenol + beta-D-glucose 6-phosphate in the cytosol. Salicin 6 phosphate glucohydrolase (EC 3.2.1.86), encoded by (WP_001270471.1 or WP_000078780.1 or SEE10_RS27175) or (WP_000078780.1 or WP_001270471.1 or SEE10_RS27175). MetaNetX MNXR54928.
- Arbutin 6-phosphate + H2O → D-Glucose 6-phosphate + Hydroquinone in the cytosol. Arbutin 6-phosphate glucohydrolase (EC 3.2.1.86), encoded by SEE10_RS27175 or WP_000078780.1 or WP_001270471.1. MetaNetX MNXR80352.
- Arbutin 6-phosphate + H2O → beta-D-glucose 6-phosphate + Hydroquinone in the cytosol. Arbutin 6-phosphate glucohydrolase (EC 3.2.1.86), encoded by (WP_001270471.1 or WP_000078780.1 or SEE10_RS27175) or (WP_001270471.1 or WP_000078780.1 or SEE10_RS27175). MetaNetX MNXR79708.
- Ethanol + NAD+ ⇌ Acetaldehyde + H+ + NADH in the cytosol. alcohol dehydrogenase (ethanol) (EC 1.1.1.1, 1.1.1.71), encoded by (SEE10_RS37640 or WP_000864924.1 or SEE10_RS39975 or SEE10_RS43860 or WP_000645184.1 or WP_001708525.1) or (SEE10_RS43860 or WP_000645184.1 or WP_001708525.1 or WP_000864924.1 or SEE10_RS39975 or SEE10_RS37640). Rhea 25293; KEGG R00754; MetaNetX MNXR95725.
- Acetaldehyde + H2O + NAD+ → Acetate + 2 H+ + NADH in the cytosol. Aldehyde Dehydrogenase (Acetaldehyde, NAD) (EC 1.2.1.3, 1.2.1.5), encoded by WP_000153505.1 or SEE10_RS30970 or WP_000183988.1 or WP_001286397.1. Rhea 25297; KEGG R00710; MetaNetX MNXR95749.
- Acetate + ATP + CoA → Acetyl-CoA + AMP + Diphosphate in the cytosol. Acetyl Coenzyme A Synthetase (EC 6.2.1.1), encoded by WP_000083871.1 or SEE10_RS34085. Rhea 23179; KEGG R00235; MetaNetX MNXR95413.
- S-Acetyldihydrolipoamide + CoA ⇌ Acetyl-CoA + dihydrolipoamide in the cytosol. pyruvate dehydrogenase (dihydrolipoamide) reversible (EC 2.3.1.12), encoded by SEE10_RS43640. MetaNetX MNXR55828.
- dihydrolipoamide + NAD+ → H+ + lipoamide + NADH in the cytosol. pyruvate dehydrogenase (dihydrolipoamide dehydrogenase) (EC 1.8.1.4), encoded by SEE10_RS39010 or WP_000972965.1. MetaNetX MNXR55548.
- Acetaldehyde + Thiamine diphosphate ⇌ Hydroxy ethyl Thiamin diphosphate in the cytosol. Thiamin diphosphate carboxylase, encoded by SEE10_RS26070 or SEE10_RS26070. MetaNetX MNXR73687.
- D-Glyceraldehyde + H2O + NAD+ → D-glycerate + 2 H+ + NADH in the cytosol. aldehyde dehydrogenase D glyceraldehyde NAD, encoded by WP_000183988.1 or WP_001286397.1 or WP_000153505.1 or SEE10_RS30970.
- 6-Phospho-beta-D-glucosyl-(1,4)-D-glucose + H2O → D-Glucose 6-phosphate + D-glucose in the cytosol. 6-phospho-beta-glucosidase (EC 3.2.1.86), encoded by (SEE10_RS27175 or WP_001270471.1 or WP_000078780.1) or (WP_001270471.1 or WP_000078780.1 or SEE10_RS27175). MetaNetX MNXR93692.
- beta D-glucose ⇌ D-glucose in the cytosol. aldose 1-epimerase (glucose), reversible (EC 5.1.3.3), encoded by (WP_001675324.1 or SEE10_RS25915) or SEE10_RS25930. MetaNetX MNXR93728.
- ATP + D-glucose → ADP + D-Glucose 6-phosphate + H+ in the cytosol. Hexokinase (D-Glucose:ATP) (EC 2.7.1.1, 2.7.1.2), encoded by WP_000170380.1 or SEE10_RS27900. Rhea 17828; KEGG R00299; MetaNetX MNXR100612.
- D-Glycerate 2-phosphate ⇌ H2O + Phosphoenolpyruvate in the cytosol. Enolase (EC 4.2.1.11), encoded by 696865.3.39_3.peg. Rhea 10167; KEGG R00658; MetaNetX MNXR97932.
- ADP + H+ + Phosphoenolpyruvate → ATP + Pyruvate in the cytosol. Pyruvate Kinase (EC 2.7.1.40), encoded by 696865.3.622_36.peg or 696865.3.934_36.peg. Rhea 18160; KEGG R00200; MetaNetX MNXR103371.
- L-lactate + NAD+ ⇌ H+ + NADH + Pyruvate in the cytosol. L-Lactate Dehydrogenase (EC 1.1.1.27), encoded by SEE10_RS42715 or SEE10_RS42715. Rhea 23447; KEGG R00703; MetaNetX MNXR101040.
- ATP + H2O + Pyruvate → AMP + 2 H+ + Phosphoenolpyruvate + phosphate in the cytosol. phosphoenolpyruvate synthase (EC 2.7.9.2), encoded by SEE10_RS29260 or WP_000069336.1. MetaNetX MNXR4414.
- ATP + D-Fructose 1-phosphate → ADP + D-Fructose 1,6-bisphosphate + H+ in the cytosol. fructose-1-phosphate kinase (EC 2.7.1.56), encoded by ((SEE10_RS36895 or WP_000091249.1) and unknown gene) or (WP_001049364.1 or SEE10_RS25920). MetaNetX MNXR2301.
- D-Glucose 1-phosphate + H2O → D-glucose + phosphate in the cytosol. Glucose-1-phosphatase, irreversible, encoded by WP_000965695.1.
- ATP + D-Glucose 1-phosphate + H+ → ADP alpha-D-glucoside(2-) + Diphosphate in the cytosol. glucose-1-phosphate adenylyltransferase (EC 2.7.7.27), encoded by unknown gene and (SEE10_RS44770 or WP_000253995.1). MetaNetX MNXR33815.
- ATP + beta D-glucose → ADP + beta-D-glucose 6-phosphate + H+ in the cytosol. ATPD-glucose 6-phosphotransferase (EC 2.7.1.1), encoded by WP_000170380.1 or SEE10_RS27900. MetaNetX MNXR5673.
- 3-Phospho-D-erythronate ⇌ H2O + Phosphoenol-4-deoxy-3-tetrulosonate in the cytosol. 3-Phospho-D-erythronate hydro-lyase, encoded by WP_001255563.1 or SEE10_RS35615.
- ATP + D-Tagatose 6-phosphate → ADP + H+ + D-Tagatose 1,6-biphosphate in the cytosol. Phosphofructokinase (EC 2.7.1.11), encoded by (unknown gene and (SEE10_RS36895 or WP_000091249.1)) or SEE10_RS36040 or (SEE10_RS25920 or WP_001049364.1). MetaNetX MNXR4173.